beta-Alanine Metabolism (SMP0453815)

Organism: Roseburia inulinivorans DSM 16841
Category: Metabolite Pathway / Metabolic
Propagated by homology from SMP0000915

Summary
Beta-Alanine metabolism starts as a product of aspartate metabolism. Aspartate is decarboxylated by aspartate 1-decarboxylase, releasing carbon dioxide and beta-alanine. Beta-Alanine is then metabolized through a pantothenate synthease resulting in pantothenic acid. Pantothenic acid then undergoes phosphorylation through an ATP-driven pantothenate kinase, resulting in D-4-phosphopantothenate. Pantothenate, vitamin B5, is a precursor for synthesis of 4'-phosphopantetheine moiety of coenzyme A and acyl carrier protein. Plants and microorganisms can synthesize pantothenate de novo, but animals must obtain it from diet. Enzymes of beta-alanine metabolism are targets for anti-microbial drugs.